A KEGG organism pathway
Organism: Sulfuracidifex tepidarius (Prokaryotes > Archaea > Thermoproteota > Sulfuracidifex)
Derived from the reference map by orthology, which does not show that the pathway is active here.

Reactions:
* Nitrate => Nitrite. Nitrite + H2O + 2 Oxidized ferredoxin <=> Nitrate + 2 Reduced ferredoxin (R00791, EC 1.7.7.2). Catalysed by ferredoxin-nitrate reductase: IC006_2338.

Name of this pathway: Nitrogen cycle - Sulfuracidifex tepidarius
KEGG pathway step01310
Class: Pathway map

This map is essentially the same as map00910 Nitrogen metabolism, but an emphasis here is how chemical compounds are transformed as a biogeochemical cycle and how different microorganisms are involved in specific transformation processes represented by KEGG module M numbers. They include: nitrogen fixation of converting atmospheric nitrogen to ammonia by diazotrophs, such as Rhizobium and Klebsiella, nitrification or oxidation of ammonia to nitrite and nitrate by denitrifying bacteria, such as Nitrosospira, denitrification or reduction of nitrate ultimately to molecular nitrogen by denitrifying bacteria, such as Pseudomonas, dissimilatory nitrate reduction from nitrate to ammonia by many bacteria including Enterobacteria, and annamox or anaerobic ammonium oxidation for conversion of nitrite and ammonium ion directly to molecular nitrogen by certain Planctomycetota. In the nitrogen cycle, eukaryotes are involved only in the energy-consuming assimilatory nitrate reduction. More details of organism groups responsible for each transformation step can be viewed from Taxonomy mapping.
